Stanieria-Cyanosphaera (paromita98/RECONSTRUCTION-OF-GENOME-SCALE-METABOLIC-MODEL): cis-vaccenate biosynthesis
Organism: Stanieria cyanosphaera
52 reactions and 9 genes.

- H+ + NADH + (2E)-Dodecenoyl-[acp] → NAD + Dodecanoyl-ACP in the cytosol. Dodecanoyl-[acyl-carrier protein]:malonyl-CoA C-acyltransferase(decarboxylating, oxoacyl- and enoyl-reducing) (EC 2.3.1.86), encoded by NC_019748_1_245773_247245 or NC_019748_1_2806645_2807409.
- H+ + Dodecanoyl-ACP + Malonyl-acyl-carrierprotein- → CO2 + 3-oxotetradecanoyl-acp + ACP in the cytosol. dodecanoyl-[acyl-carrier-protein]:malonyl-[acyl-carrier-protein] C-acyltransferase (decarboxylating) (EC 2.3.1.179, 2.3.1.41), encoded by NC_019748_1_1023802_1025031 or NC_019748_1_1466437_1467402 or NC_019748_1_245773_247245.
- NADP + HMA ⇌ H+ + NADPH + 3-oxotetradecanoyl-acp in the cytosol. (3R)-3-Hydroxytetradecanoyl-[acyl-carrier-protein]:NADP+ oxidoreductase (EC 2.3.1.86), encoded by NC_019748_1_245773_247245 or NC_019748_1_2458423_2459154.
- H2O + Dodecanoyl-ACP → H+ + ACP + ddca in the cytosol. Dodecanoyl-[acyl-carrier-protein] hydrolase (EC 3.1.2.21), encoded by NC_019748_1_3321211_3323508 or NC_019748_1_4736581_4734368 or NC_019765_1_283490_285493 or NC_019765_1_302594_305059.
- (R)-3-Hydroxybutanoyl-[acyl-carrier protein] → H2O + But-2-enoyl-[acyl-carrier protein] in the cytosol. (3R)-3-Hydroxybutanoyl-[acyl-carrier-protein] hydro-lyase (EC 4.2.1.59, 4.2.1.58, 4.2.1.60, 4.2.1.61), no gene assigned.
- H+ + NADH + But-2-enoyl-[acyl-carrier protein] → NAD + Butyryl-ACP in the cytosol. Butyryl-[acyl-carrier protein]:malonyl-CoA C-acyltransferase(decarboxylating, oxoacyl- and enoyl-reducing) (EC 2.3.1.86), encoded by NC_019748_1_245773_247245 or NC_019748_1_2806645_2807409.
- H+ + Butyryl-ACP + Malonyl-acyl-carrierprotein- → CO2 + 3-Oxohexanoyl-[acp] + ACP in the cytosol. butyryl-[acyl-carrier protein]:malonyl-[acyl-carrier-protein] C-acyltransferase (decarboxylating) (EC 2.3.1.179, 2.3.1.41), encoded by NC_019748_1_1023802_1025031 or NC_019748_1_1466437_1467402 or NC_019748_1_245773_247245.
- NADP + D-3-Hydroxyhexanoyl-[acp] ⇌ H+ + NADPH + 3-Oxohexanoyl-[acp] in the cytosol. (3R)-3-Hydroxyhexanoyl-[acyl-carrier-protein]:NADP+ oxidoreductase (EC 2.3.1.86), encoded by NC_019748_1_245773_247245 or NC_019748_1_2458423_2459154.
- (R)-3-Hydroxyacyl-[acyl-carrier protein] ⇌ H2O + But-2-enoyl-[acyl-carrier protein] in the cytosol. 3-hydroxyacyl-[acyl-carrier-protein] dehydratase (n-C4:0) (EC 4.2.1.59, 4.2.1.58, 4.2.1.60, 4.2.1.61), no gene assigned.
- D-3-Hydroxyhexanoyl-[acp] ⇌ H2O + (2E)-Hexenoyl-[acp] in the cytosol. (3R)-3-Hydroxybutanoyl-[acyl-carrier-protein] hydro-lyase (EC 2.3.1.86), encoded by NC_019748_1_245773_247245.
- H+ + NADH + (2E)-Hexenoyl-[acp] → NAD + Hexanoyl-ACP in the cytosol. Hexanoyl-[acyl-carrier protein]:malonyl-CoA C-acyltransferase(decarboxylating, oxoacyl- and enoyl-reducing) (EC 2.3.1.86), encoded by NC_019748_1_245773_247245 or NC_019748_1_2806645_2807409.
- H+ + Hexanoyl-ACP + Malonyl-acyl-carrierprotein- → CO2 + 3-oxooctanoyl-acp + ACP in the cytosol. hexanoyl-[acyl-carrier protein]:malonyl-[acyl-carrier-protein] C-acyltransferase (decarboxylating) (EC 2.3.1.179, 2.3.1.41), encoded by NC_019748_1_1023802_1025031 or NC_019748_1_1466437_1467402 or NC_019748_1_245773_247245.
- NADP + (R)-3-Hydroxyoctanoyl-[acyl-carrier protein] ⇌ H+ + NADPH + 3-oxooctanoyl-acp in the cytosol. (3R)-3-Hydroxyoctanoyl-[acyl-carrier-protein]:NADP+ oxidoreductase (EC 2.3.1.86), encoded by NC_019748_1_245773_247245 or NC_019748_1_2458423_2459154.
- R-3-hydroxypalmitoyl-acyl-carrierprotein- ⇌ H2O + (2E)-Hexadecenoyl-[acp] in the cytosol. (3R)-3-Hydroxypalmitoyl-[acyl-carrier-protein] hydro-lyase (EC 2.3.1.86), encoded by NC_019748_1_245773_247245.
- H+ + NADH + (2E)-Hexadecenoyl-[acp] → NAD + hexadecanoyl-acp in the cytosol. Hexadecanoyl-[acyl-carrier protein]:malonyl-CoA C-acyltransferase(decarboxylating, oxoacyl- and enoyl-reducing) (EC 2.3.1.86), encoded by NC_019748_1_245773_247245 or NC_019748_1_2806645_2807409.
- H+ + NADH + (2E)-Hexadecenoyl-[acp] → NAD + Palmitoyl-ACP in the cytosol. trans hexadecenoyl-[acp] reductase (EC 1.3.1.9), encoded by NC_019748_1_2806645_2807409.
- (R)-3-Hydroxyoctanoyl-[acyl-carrier protein] → H2O + (2E)-Octenoyl-[acp] in the cytosol. (3R)-3-Hydroxybutanoyl-[acyl-carrier-protein] hydro-lyase (EC 2.3.1.86), encoded by NC_019748_1_245773_247245.
- H+ + NADH + (2E)-Octenoyl-[acp] → NAD + Octanoyl-ACP in the cytosol. Octanoyl-[acyl-carrier protein]:malonyl-CoA C-acyltransferase(decarboxylating, oxoacyl- and enoyl-reducing) (EC 2.3.1.86), encoded by NC_019748_1_245773_247245 or NC_019748_1_2806645_2807409.
- H+ + Octanoyl-ACP + Malonyl-acyl-carrierprotein- → CO2 + 3-oxodecanoyl-acp + ACP in the cytosol. Octanoyl-[acyl-carrier protein]:malonyl-[acyl-carrier-protein] C-acyltransferase (decarboxylating) (EC 2.3.1.179, 2.3.1.41), encoded by NC_019748_1_1023802_1025031 or NC_019748_1_1466437_1467402 or NC_019748_1_245773_247245.
- H+ + NADPH + 3-oxodecanoyl-acp → NADP + (R)-3-Hydroxydecanoyl-[acyl-carrier protein] in the cytosol. (3R)-3-Hydroxydecanoyl-[acyl-carrier-protein]:NADP+ oxidoreductase (EC 2.3.1.86), encoded by NC_019748_1_245773_247245 or NC_019748_1_2458423_2459154.
- (R)-3-Hydroxydecanoyl-[acyl-carrier protein] ⇌ H2O + (2E)-Decenoyl-[acp] in the cytosol. (3R)-3-Hydroxybutanoyl-[acyl-carrier-protein] hydro-lyase (EC 2.3.1.86), encoded by NC_019748_1_245773_247245.
- H+ + NADH + (2E)-Decenoyl-[acp] → NAD + Decanoyl-ACP in the cytosol. Decanoyl-[acyl-carrier protein]:malonyl-CoA C-acyltransferase(decarboxylating, oxoacyl- and enoyl-reducing) (EC 2.3.1.86), encoded by NC_019748_1_245773_247245 or NC_019748_1_2806645_2807409.
- H+ + Decanoyl-ACP + Malonyl-acyl-carrierprotein- → CO2 + 3-oxododecanoyl-acp + ACP in the cytosol. Decanoyl-[acyl-carrier protein]:malonyl-[acyl-carrier-protein] C-acyltransferase (decarboxylating) (EC 2.3.1.179, 2.3.1.41), encoded by NC_019748_1_1023802_1025031 or NC_019748_1_1466437_1467402 or NC_019748_1_245773_247245.
- NADP + D-3-Hydroxydodecanoyl-[acp] ⇌ H+ + NADPH + 3-oxododecanoyl-acp in the cytosol. (3R)-3-Hydroxydodecanoyl-[acyl-carrier-protein]:NADP+ oxidoreductase (EC 2.3.1.86), encoded by NC_019748_1_245773_247245 or NC_019748_1_2458423_2459154.
- H2O + Decanoyl-ACP → H+ + ACP + Decanoate in the cytosol. fatty-acyl-ACP hydrolase (EC 3.1.2.14), no gene assigned.
- H2O + Octanoyl-ACP → H+ + ACP + octanoate in the cytosol. fatty-acyl-ACP hydrolase (EC 3.1.2.14), no gene assigned.
- HMA ⇌ H2O + (2E)-Tetradecenoyl-[acp] in the cytosol. (3R)-3-Hydroxypalmitoyl-[acyl-carrier-protein] hydro-lyase (EC 2.3.1.86), encoded by NC_019748_1_245773_247245.
- H+ + NADH + (2E)-Tetradecenoyl-[acp] → NAD + Myristoyl-ACP in the cytosol. Tetradecanoyl-[acyl-carrier protein]:malonyl-CoA C-acyltransferase(decarboxylating, oxoacyl- and enoyl-reducing) (EC 2.3.1.86), encoded by NC_019748_1_245773_247245 or NC_019748_1_2806645_2807409.
- H+ + Myristoyl-ACP + Malonyl-acyl-carrierprotein- → CO2 + 3-oxohexadecanoyl-acp + ACP in the cytosol. Tetradecanoyl-[acyl-carrier protein]:malonyl-[acyl-carrier-protein] C-acyltransferase (decarboxylating) (EC 2.3.1.179, 2.3.1.41), encoded by NC_019748_1_1023802_1025031 or NC_019748_1_1466437_1467402 or NC_019748_1_245773_247245.
- NADP + R-3-hydroxypalmitoyl-acyl-carrierprotein- ⇌ H+ + NADPH + 3-oxohexadecanoyl-acp in the cytosol. (3R)-3-Hydroxypalmitoyl-[acyl-carrier-protein]:NADP+ oxidoreductase (EC 2.3.1.86), encoded by NC_019748_1_245773_247245 or NC_019748_1_2458423_2459154.
- H2O + Myristoyl-ACP → H+ + ACP + Myristic acid in the cytosol. fatty-acyl-ACP hydrolase (EC 3.1.2.14), no gene assigned.
- NADP + (R)-3-Hydroxybutanoyl-[acyl-carrier protein] ⇌ H+ + NADPH + Acetoacetyl-ACP in the cytosol. (3R)-3-Hydroxybutanoyl-[acyl-carrier protein]:NADP+ oxidoreductase (EC 2.3.1.86), encoded by NC_019748_1_245773_247245 or NC_019748_1_2458423_2459154.
- H+ + Malonyl-acyl-carrierprotein- + Acetyl-ACP → CO2 + Acetoacetyl-ACP + ACP in the cytosol. Acyl-[acyl-carrier-protein]:malonyl-[acyl-carrier-protein] C-acyltransferase (decarboxylating) (EC 2.3.1.179, 2.3.1.41), encoded by NC_019748_1_1023802_1025031 or NC_019748_1_1466437_1467402 or NC_019748_1_245773_247245.
- H+ + NADH + trans-2,3-Dehydroacyl-[acyl-carrier protein] → NAD + Acyl-[acyl-carrier protein] in the cytosol. acyl-[acyl-carrier-protein]:NAD+ oxidoreductase (EC 1.3.1.9), encoded by NC_019748_1_2806645_2807409.
- R-3-hydroxypalmitoyl-acyl-carrierprotein- ⇌ H2O + 2-Hexadecenoyl-[acyl-carrier protein] in the cytosol. (3R)-3-Hydroxypalmitoyl-[acyl-carrier protein] hydro-lyase (EC 4.2.1.59, 4.2.1.58, 4.2.1.60, 4.2.1.61), no gene assigned.
- H+ + NADH + (2E)-Octadecenoyl-[acp] → NAD + Stearoyl-[acyl-carrier protein] in the cytosol. rxn07579 (EC 1.3.1.9), encoded by NC_019748_1_2806645_2807409.
- H2O + Stearoyl-[acyl-carrier protein] → H+ + ACP + ocdca in the cytosol. RXN-9548 (EC 3.1.2.14), no gene assigned.
- H+ + NADPH + 3-oxo-cis-dodec-5-enoyl-[acyl-carrier protein] ⇌ NADP + (R)-3-hydroxy-cis-dodec-5-enoyl-[acyl-carrier protein] in the cytosol. 3-oxoacyl-[acyl-carrier-protein] reductase (n-C12:1) (EC 1.1.1.100), encoded by NC_019748_1_2458423_2459154.
- (R)-3-hydroxy-cis-dodec-5-enoyl-[acyl-carrier protein] → H2O + trans-3-cis-5-dodecenoyl-[acyl-carrier protein] in the cytosol. 3-hydroxyacyl-[acyl-carrier-protein] dehydratase (n-C12:1) (EC 4.2.1.59, 4.2.1.58, 4.2.1.60, 4.2.1.61), no gene assigned.
- H+ + NADH + trans-3-cis-5-dodecenoyl-[acyl-carrier protein] ⇌ NAD + cis-dodec-5-enoyl-[acyl-carrier protein] in the cytosol. enoyl-[acyl-carrier-protein] reductase (NADH) (n-C12:1) (EC 1.3.1.9), encoded by NC_019748_1_2806645_2807409.
- H+ + NADPH + 3-oxo-cis-myristol-7-eoyl-[acyl-carrier protein] ⇌ NADP + (R)-3-hydroxy-cis-myristol-7-eoyl-[acyl-carrier protein] in the cytosol. 3-oxoacyl-[acyl-carrier-protein] reductase (n-C14:1) (EC 1.1.1.100), encoded by NC_019748_1_2458423_2459154.
- (R)-3-hydroxy-cis-myristol-7-eoyl-[acyl-carrier protein] → H2O + trans-3-cis-7-myristoleoyl-[acyl-carrier protein] in the cytosol. 3-hydroxyacyl-[acyl-carrier-protein] dehydratase (n-C14:1) (EC 4.2.1.59, 4.2.1.58, 4.2.1.60, 4.2.1.61), no gene assigned.
- H+ + NADH + trans-3-cis-7-myristoleoyl-[acyl-carrier protein] ⇌ NAD + Tetradecenoyl-ACP in the cytosol. enoyl-[acyl-carrier-protein] reductase (NADH) (n-C14:1) (EC 1.3.1.9), encoded by NC_019748_1_2806645_2807409.
- H+ + NADPH + 3-oxo-cis-palm-9-eoyl-[acyl-carrier protein] ⇌ NADP + (R)-3-hydroxy-cis-palm-9-eoyl-[acyl-carrier protein] in the cytosol. 3-oxoacyl-[acyl-carrier-protein] reductase (n-C16:1) (EC 1.1.1.100), encoded by NC_019748_1_2458423_2459154.
- (R)-3-hydroxy-cis-palm-9-eoyl-[acyl-carrier protein] → H2O + trans-3-cis-9-palmitoleoyl-[acyl-carrier protein] in the cytosol. 3-hydroxyacyl-[acyl-carrier-protein] dehydratase (n-C16:1) (EC 4.2.1.59, 4.2.1.58, 4.2.1.60, 4.2.1.61), no gene assigned.
- H+ + NADH + trans-3-cis-9-palmitoleoyl-[acyl-carrier protein] ⇌ NAD + Hexadecenoyl-ACP in the cytosol. enoyl-[acyl-carrier-protein] reductase (NADH) (n-C16:1) (EC 1.3.1.9), encoded by NC_019748_1_2806645_2807409.
- H+ + NADPH + 3-Oxooctadecanoyl-[acyl-carrier protein] ⇌ NADP + R-3-Hydroxyoctadecanoyl-acyl-carrierprotein- in the cytosol. 3-oxoacyl-[acyl-carrier-protein] reductase (n-C18:0) (EC 1.1.1.100), encoded by NC_019748_1_2458423_2459154.
- R-3-Hydroxyoctadecanoyl-acyl-carrierprotein- → H2O + trans-octadec-2-enoyl-[acyl-carrier protein] in the cytosol. 3-hydroxyacyl-[acyl-carrier-protein] dehydratase (n-C18:0) (EC 4.2.1.59, 4.2.1.58, 4.2.1.60, 4.2.1.61), no gene assigned.
- H+ + NADPH + 3-oxo-cis-vacc-11-enoyl-[acyl-carrier protein] ⇌ NADP + (R)-3-hydroxy-cis-vacc-11-enoyl-[acyl-carrier protein] in the cytosol. 3-oxoacyl-[acyl-carrier-protein] reductase (n-C18:1) (EC 1.1.1.100), encoded by NC_019748_1_2458423_2459154.
- (R)-3-hydroxy-cis-vacc-11-enoyl-[acyl-carrier protein] → H2O + trans-3-cis-11-vacceoyl-[acyl-carrier protein] in the cytosol. 3-hydroxyacyl-[acyl-carrier-protein] dehydratase (n-C18:1) (EC 4.2.1.59, 4.2.1.58, 4.2.1.60, 4.2.1.61), no gene assigned.
- H+ + NADH + trans-3-cis-11-vacceoyl-[acyl-carrier protein] ⇌ NAD + Octadecenoyl-ACP in the cytosol. enoyl-[acyl-carrier-protein] reductase (NADH) (n-C18:1) (EC 1.3.1.9), encoded by NC_019748_1_2806645_2807409.
- H2O + Octadecanoyl-ACP → H+ + ACP + ocdca in the cytosol. fatty-acyl-ACP hydrolase (EC 3.1.2.14), no gene assigned.